ATP-driven transport in an organism or community that the file does not name
Subsystem of SRR9205634.asm1 (Gibbons-Lab/2021_microbiome_course_data), a genome-scale metabolic model of an organism or community that the file does not name. It holds 10 reactions and 4 genes.
The model file names no subsystems; reactions are grouped by the subsystem or pathway that their identifiers have in BiGG, VMH, KEGG or MetaCyc, so a group may be only a fragment of its pathway.

1. L-arginine transport via ABC system, EC 3.6.3.21
   L-Arginine [extracellular space] + ATP [cytosol] + H2O [cytosol] -> ADP [cytosol] + L-Arginine [cytosol] + H+ [cytosol] + Phosphate [cytosol]
   Genes: k141_22_131 or k141_32_493

2. L-asparagine transport via ABC system
   L-Asparagine [extracellular space] + ATP [cytosol] + H2O [cytosol] -> ADP [cytosol] + L-Asparagine [cytosol] + H+ [cytosol] + Phosphate [cytosol]
   Genes: k141_22_131 or k141_32_493

3. Glycine transport via ABC system
   ATP [cytosol] + Glycine [extracellular space] + H2O [cytosol] -> ADP [cytosol] + Glycine [cytosol] + H+ [cytosol] + Phosphate [cytosol]
   Genes: k141_22_131 or k141_32_493

4. L-lysine transport via ABC system, EC 3.6.3.21
   ATP [cytosol] + H2O [cytosol] + L-Lysine [extracellular space] -> ADP [cytosol] + H+ [cytosol] + L-Lysine [cytosol] + Phosphate [cytosol]
   Genes: k141_22_131 or k141_32_493

5. NAabc
   ATP [cytosol] + H2O [cytosol] + Sodium [extracellular space] -> ADP [cytosol] + H+ [cytosol] + Sodium [cytosol] + Phosphate [cytosol]
   Genes: k141_22_62

6. PHEabc
   ATP [cytosol] + H2O [cytosol] + L-Phenylalanine [extracellular space] -> ADP [cytosol] + H+ [cytosol] + L-Phenylalanine [cytosol] + Phosphate [cytosol]
   Genes: k141_22_131 or k141_32_493

7. L-serine transport via ABC system
   ATP [cytosol] + H2O [cytosol] + L-Serine [extracellular space] -> ADP [cytosol] + H+ [cytosol] + Phosphate [cytosol] + L-Serine [cytosol]
   Genes: k141_22_131 or k141_32_493

8. L-threonine transport via ABC system
   ATP [cytosol] + H2O [cytosol] + L-Threonine [extracellular space] -> ADP [cytosol] + H+ [cytosol] + Phosphate [cytosol] + L-Threonine [cytosol]
   Genes: k141_22_131 or k141_32_493 or k141_8_19

9. TRPabc
   ATP [cytosol] + H2O [cytosol] + L-Tryptophan [extracellular space] -> ADP [cytosol] + H+ [cytosol] + Phosphate [cytosol] + L-Tryptophan [cytosol]
   Genes: k141_22_131 or k141_32_493

10. TYRabc
   ATP [cytosol] + H2O [cytosol] + L-Tyrosine [extracellular space] -> ADP [cytosol] + H+ [cytosol] + Phosphate [cytosol] + L-Tyrosine [cytosol]
   Genes: k141_22_131 or k141_32_493

Genes: k141_22_131, k141_32_493, k141_22_62, k141_8_19